Metabolic pathways - Aurantiacibacter atlanticus (part 6 of 7)
KEGG pathway ery01100
Organism: Aurantiacibacter atlanticus (Prokaryotes > Bacteria > Alphaproteobacteria > Aurantiacibacter)
Genes are placed on KEGG's reference pathway by orthology. The organism may not use every step.

Further reactions:
- 2-Hydroxy-2,4-pentadienoate <=> 2-Hydroxy-6-oxoocta-2,4,7-trienoate. 2-Hydroxy-6-oxoocta-2,4,7-trienoate + H2O <=> 2-Hydroxy-2,4-pentadienoate + Acrylic acid (R05362, EC 3.7.1.9). Catalysed by 2-hydroxymuconate-semialdehyde hydrolase: CP97_03160, CP97_14075, CP97_14200.
- 2-Hydroxy-6-oxoocta-2,4,7-trienoate <=> 3-Vinylcatechol. 3-Vinylcatechol + Oxygen <=> 2-Hydroxy-6-oxoocta-2,4,7-trienoate (R05404, EC 1.13.11.2). Catalysed by catechol 2,3-dioxygenase: CP97_14205.
- 2-Hydroxy-6-oxo-octa-2,4-dienoate <=> 3-Ethylcatechol. 3-Ethylcatechol + Oxygen <=> 2-Hydroxy-6-oxo-octa-2,4-dienoate + H+ (R05416, EC 1.13.11.-). Catalysed by 2,3-dihydroxyethylbenzene 1,2-dioxygenase: CP97_14165.
- 2-Methylpropanoyl-CoA <=> 2-Methylprop-2-enoyl-CoA. 2-Methylpropanoyl-CoA + Acceptor <=> 2-Methylprop-2-enoyl-CoA + Reduced acceptor (R02661, EC 1.3.8.7). Catalysed by acyl-CoA dehydrogenase: CP97_12700.
- 2-Methylprop-2-enoyl-CoA <=> (S)-3-Hydroxyisobutyryl-CoA. 2-Methylprop-2-enoyl-CoA + H2O <=> (S)-3-Hydroxyisobutyryl-CoA (R04224, EC 4.2.1.17). Catalysed by enoyl-CoA hydratase: CP97_13905.
- (S)-3-Hydroxyisobutyrate <=> (S)-Methylmalonate semialdehyde. (S)-3-Hydroxyisobutyrate + NAD+ <=> (S)-Methylmalonate semialdehyde + NADH + H+ (R05066, EC 1.1.1.31). Catalysed by 3-hydroxyisobutyrate dehydrogenase: CP97_06020, CP97_12270.
- (S)-Methylmalonate semialdehyde <=> Propanoyl-CoA. (S)-Methylmalonate semialdehyde + CoA + NAD+ <=> Propanoyl-CoA + CO2 + NADH + H+ (R00935, EC 1.2.1.27). Catalysed by malonate-semialdehyde dehydrogenase (acetylating) / methylmalonate-semialdehyde dehydrogenase: CP97_06010.
- 2-Methylpropanoyl-CoA <=> [Dihydrolipoyllysine-residue (2-methylpropanoyl)transferase] S-(2-methylpropanoyl)dihydrolipoyllysine. 2-Methylpropanoyl-CoA + Enzyme N6-(dihydrolipoyl)lysine <=> CoA + [Dihydrolipoyllysine-residue (2-methylpropanoyl)transferase] S-(2-methylpropanoyl)dihydrolipoyllysine (R02662, EC 2.3.1.168). Catalysed by 2-oxoisovalerate dehydrogenase E2 component (dihydrolipoyl transacylase): CP97_08195.
- Phenylpyruvate <=> 2-Hydroxyphenylacetate. Phenylpyruvate + Oxygen <=> 2-Hydroxyphenylacetate + CO2 (R01372, EC 1.13.11.27). Catalysed by 4-hydroxyphenylpyruvate dioxygenase: CP97_09710.
- L-Phenylalanine <=> 2-Phenylacetamide. L-Phenylalanine + Oxygen <=> 2-Phenylacetamide + CO2 (R00698, EC 1.11.1.21). Catalysed by catalase-peroxidase: CP97_04230.
- L-Phenylalanine <=> L-Tyrosine. Tetrahydrobiopterin + L-Phenylalanine + Oxygen <=> Dihydrobiopterin + L-Tyrosine + H2O (R01795, EC 1.14.16.1). Catalysed by phenylalanine-4-hydroxylase: CP97_01225.
- Feruloyl-CoA <=> 4-Hydroxy-3-methoxyphenyl-beta-hydroxypropanoyl-CoA. Feruloyl-CoA + H2O <=> 4-Hydroxy-3-methoxyphenyl-beta-hydroxypropanoyl-CoA (R05772, EC 4.1.2.61). Catalysed by feruloyl-CoA hydratase/lyase: CP97_14605.
- 4-Hydroxy-3-methoxyphenyl-beta-hydroxypropanoyl-CoA <=> 4-Hydroxy-3-methoxy-benzaldehyde. 4-Hydroxy-3-methoxyphenyl-beta-hydroxypropanoyl-CoA <=> 4-Hydroxy-3-methoxy-benzaldehyde + Acetyl-CoA (R05773, EC 4.1.2.61). Catalysed by feruloyl-CoA hydratase/lyase: CP97_14605.
- 4-Hydroxy-3-methoxy-benzaldehyde <=> Vanillate. 4-Hydroxy-3-methoxy-benzaldehyde + NAD+ + H2O <=> Vanillate + NADH + H+ (R05699, EC 1.2.1.67). Catalysed by vanillin dehydrogenase: CP97_14110.
- 4-Coumaryl alcohol <=> p-Hydroxyphenyl lignin (R04007, EC 1.11.1.21). Catalysed by catalase-peroxidase: CP97_04230.
- Coniferyl alcohol <=> Guaiacyl lignin (R02596, EC 1.11.1.21). Catalysed by catalase-peroxidase: CP97_04230.
- Sinapyl alcohol <=> Syringyl lignin (R03919, EC 1.11.1.21). Catalysed by catalase-peroxidase: CP97_04230.
- Itaconate <=> Itaconyl-CoA. ATP + Itaconate + CoA <=> ADP + Orthophosphate + Itaconyl-CoA (R02404, EC 6.2.1.5). Catalysed by succinyl-CoA synthetase alpha subunit: CP97_07300; succinyl-CoA synthetase beta subunit: CP97_02455.
- Itaconate <=> Itaconyl-CoA. Succinyl-CoA + Itaconate <=> Succinate + Itaconyl-CoA (R02407, EC 2.8.3.-). Catalysed by itaconate CoA-transferase: CP97_05525; itaconate CoA-transferase: CP97_12705.
- GTP <=> GMP. GTP + H2O <=> GMP + Diphosphate (R00426, EC 3.6.1.9). Catalysed by nucleoside triphosphate diphosphatase: CP97_10135.
- GTP <=> Guanosine 3'-diphosphate 5'-triphosphate. ATP + GTP <=> AMP + Guanosine 3'-diphosphate 5'-triphosphate (R00429, EC 2.7.6.5). Catalysed by GTP diphosphokinase / guanosine-3',5'-bis(diphosphate) 3'-diphosphatase: CP97_12730.
- Guanosine 3'-diphosphate 5'-triphosphate <=> Guanosine 3',5'-bis(diphosphate). Guanosine 3'-diphosphate 5'-triphosphate + H2O <=> Guanosine 3',5'-bis(diphosphate) + Orthophosphate (R03409, EC 3.6.1.11, 3.6.1.40). Catalysed by exopolyphosphatase / guanosine-5'-triphosphate,3'-diphosphate pyrophosphatase: CP97_04390, CP97_13695.
- Guanosine 3',5'-bis(diphosphate) <=> GDP. Guanosine 3',5'-bis(diphosphate) + H2O <=> GDP + Diphosphate (R00336, EC 3.1.7.2). Catalysed by GTP diphosphokinase / guanosine-3',5'-bis(diphosphate) 3'-diphosphatase: CP97_12730.
- GDP <=> GTP. GTP + Pyruvate <=> GDP + Phosphoenolpyruvate (R00430, EC 2.7.1.40). Catalysed by pyruvate kinase: CP97_00850.
- Xanthosine 5'-phosphate <=> Xanthosine. Xanthosine 5'-phosphate + H2O <=> Xanthosine + Orthophosphate (R02719, EC 3.1.3.5). Catalysed by 5'-nucleotidase: CP97_06220; 5'/3'-nucleotidase: CP97_05005.
- dGTP <=> dGMP. dGTP + H2O <=> dGMP + Diphosphate (R01855, EC 3.6.1.-). Catalysed by XTP/dITP diphosphohydrolase: CP97_09955.
- dGTP <=> Deoxyguanosine. dGTP + H2O <=> Deoxyguanosine + Triphosphate (R01856, EC 3.1.5.1). Catalysed by dGTPase: CP97_10950.
- Deoxyguanosine <=> dGMP. dGMP + H2O <=> Deoxyguanosine + Orthophosphate (R01968, EC 3.1.3.5). Catalysed by 5'-nucleotidase: CP97_06220; 5'/3'-nucleotidase: CP97_05005.
- Dihydrofolate <=> Folate. Dihydrofolate + NAD+ <=> Folate + NADH + H+ (R02235, EC 1.5.1.3). Catalysed by dihydrofolate reductase: CP97_02500.
- Folate <=> Tetrahydrofolate. Tetrahydrofolate + 2 NAD+ <=> Folate + 2 NADH + 2 H+ (R00937, EC 1.5.1.3). Catalysed by dihydrofolate reductase: CP97_02500.
- Tetrahydrofolate <=> 10-Formyltetrahydrofolate. 10-Formyltetrahydrofolate + H2O <=> Formate + Tetrahydrofolate (R00944, EC 3.5.1.10). Catalysed by formyltetrahydrofolate deformylase: CP97_04450.
- Folinic acid <=> 5,10-Methenyltetrahydrofolate. ATP + Folinic acid + H+ <=> ADP + Orthophosphate + 5,10-Methenyltetrahydrofolate (R02301, EC 6.3.3.2). Catalysed by 5-formyltetrahydrofolate cyclo-ligase: CP97_08210.
- Tetrahydrofolate <=> 10-Formyltetrahydrofolate. L-Methionyl-tRNA + 10-Formyltetrahydrofolate <=> Tetrahydrofolate + N-Formylmethionyl-tRNA (R03940, EC 2.1.2.9). Catalysed by methionyl-tRNA formyltransferase: CP97_06045, CP97_11170.
- Tetrahydrofolate <=> 5,10-Methenyltetrahydrofolate. 5'-Phosphoribosylglycinamide + 5,10-Methenyltetrahydrofolate + H2O <=> 5'-Phosphoribosyl-N-formylglycinamide + Tetrahydrofolate (R04326, EC 2.1.2.2). Catalysed by phosphoribosylglycinamide formyltransferase 1: CP97_11410.
- Folate <=> Tetrahydrofolate. Tetrahydrofolate + 2 NADP+ <=> Folate + 2 NADPH + 2 H+ (R00940, EC 1.5.1.3). Catalysed by dihydrofolate reductase: CP97_02500.
- Dihydrofolate <=> Folate. Dihydrofolate + NADP+ <=> Folate + NADPH + H+ (R02236, EC 1.5.1.3). Catalysed by dihydrofolate reductase: CP97_02500.
- Thiosulfate <=> Sulfite. Thiosulfate + Cyanide ion <=> Sulfite + Thiocyanate (R01931, EC 2.8.1.1). Catalysed by thiosulfate/3-mercaptopyruvate sulfurtransferase: CP97_11975.
- AMP <=> Adenine. AMP + H2O <=> Adenine + D-Ribose 5-phosphate (R00182, EC 3.2.2.4). Catalysed by AMP nucleosidase: CP97_06215.
- Adenosine <=> Adenine. Adenosine + Orthophosphate <=> Adenine + alpha-D-Ribose 1-phosphate (R01561, EC 2.4.2.1). Catalysed by purine-nucleoside/S-methyl-5'-thioadenosine phosphorylase / adenosine deaminase: CP97_02585.
- AMP <=> Adenine. AMP + Diphosphate <=> Adenine + 5-Phospho-alpha-D-ribose 1-diphosphate (R00190, EC 2.4.2.7). Catalysed by adenine phosphoribosyltransferase: CP97_02605.
- ATP <=> AMP. ATP + H2O <=> AMP + Diphosphate (R00087, EC 3.6.1.9). Catalysed by nucleoside triphosphate diphosphatase: CP97_10135.
- dATP <=> dADP. dATP + Pyruvate <=> dADP + Phosphoenolpyruvate (R01138, EC 2.7.1.40). Catalysed by pyruvate kinase: CP97_00850.
- dADP <=> dAMP. ATP + dAMP <=> ADP + dADP (R01547, EC 2.7.4.3). Catalysed by adenylate kinase: CP97_07220.
- dAMP <=> Deoxyadenosine. dAMP + H2O <=> Deoxyadenosine + Orthophosphate (R02088, EC 3.1.3.5). Catalysed by 5'-nucleotidase: CP97_06220; 5'/3'-nucleotidase: CP97_05005.
- L-Methionine <=> Methanethiol. L-Methionine + H2O <=> Methanethiol + Ammonia + 2-Oxobutanoate (R00654, EC 4.4.1.11). Catalysed by methionine-gamma-lyase: CP97_12775.
- L-Methionine <=> L-Methionine S-oxide. L-Methionine + Thioredoxin disulfide + H2O <=> L-Methionine S-oxide + Thioredoxin (R02025, EC 1.8.4.14). Catalysed by L-methionine (R)-S-oxide reductase: CP97_02175.
- Cob(I)yrinate a,c diamide <=> Adenosyl cobyrinate a,c diamide. Cob(I)yrinate a,c diamide + ATP <=> Adenosyl cobyrinate a,c diamide + Triphosphate (R05220, EC 2.5.1.17). Catalysed by cob(I)alamin adenosyltransferase: CP97_03030.
- 1-(5'-Phosphoribosyl)-5-amino-4-imidazolecarboxamide <=> 5-Amino-4-imidazolecarboxyamide. 1-(5'-Phosphoribosyl)-5-amino-4-imidazolecarboxamide + Diphosphate <=> 5-Amino-4-imidazolecarboxyamide + 5-Phospho-alpha-D-ribose 1-diphosphate (R04378, EC 2.4.2.7). Catalysed by adenine phosphoribosyltransferase: CP97_02605.
- Dimethylallyl diphosphate <=> tRNA containing 6-isopentenyladenosine. Dimethylallyl diphosphate + tRNA adenine <=> Diphosphate + tRNA containing 6-isopentenyladenosine (R01122, EC 2.5.1.75). Catalysed by tRNA dimethylallyltransferase: CP97_10530.
- 3-Methyl-2-oxobutanoic acid <=> L-Valine. L-Valine + H2O + NAD+ <=> 3-Methyl-2-oxobutanoic acid + Ammonia + NADH + H+ (R01434, EC 1.4.1.9). Catalysed by leucine dehydrogenase: CP97_08690.
- 3-Methyl-2-oxobutanoic acid <=> [Dihydrolipoyllysine-residue (2-methylpropanoyl)transferase] S-(2-methylpropanoyl)dihydrolipoyllysine. 3-Methyl-2-oxobutanoic acid + Enzyme N6-(lipoyl)lysine <=> [Dihydrolipoyllysine-residue (2-methylpropanoyl)transferase] S-(2-methylpropanoyl)dihydrolipoyllysine + CO2 (R01701, EC 1.2.4.4). Catalysed by 2-oxoisovalerate dehydrogenase E1 component subunit alpha: CP97_08185; 2-oxoisovalerate dehydrogenase E1 component subunit beta: CP97_08190.
- 2-Oxobutanoate <=> 2-(alpha-Hydroxypropyl)thiamine diphosphate. 2-Oxobutanoate + Thiamin diphosphate <=> 2-(alpha-Hydroxypropyl)thiamine diphosphate + CO2 (R10996, EC 1.2.4.4). Catalysed by 2-oxoisovalerate dehydrogenase E1 component subunit alpha: CP97_08185; 2-oxoisovalerate dehydrogenase E1 component subunit beta: CP97_08190.
- 2-(alpha-Hydroxypropyl)thiamine diphosphate <=> Enzyme N6-(S-propyldihydrolipoyl)lysine. 2-(alpha-Hydroxypropyl)thiamine diphosphate + Enzyme N6-(lipoyl)lysine <=> Enzyme N6-(S-propyldihydrolipoyl)lysine + Thiamin diphosphate (R10997, EC 1.2.4.4). Catalysed by 2-oxoisovalerate dehydrogenase E1 component subunit alpha: CP97_08185; 2-oxoisovalerate dehydrogenase E1 component subunit beta: CP97_08190.
- (S)-3-Methyl-2-oxopentanoic acid <=> L-Isoleucine. L-Isoleucine + NAD+ + H2O <=> (S)-3-Methyl-2-oxopentanoic acid + Ammonia + NADH + H+ (R02196, EC 1.4.1.9). Catalysed by leucine dehydrogenase: CP97_08690.
- (S)-3-Methyl-2-oxopentanoic acid <=> [Dihydrolipoyllysine-residue (2-methylpropanoyl)transferase] S-(2-methylbutanoyl)dihydrolipoyllysine. (S)-3-Methyl-2-oxopentanoic acid + Enzyme N6-(lipoyl)lysine <=> [Dihydrolipoyllysine-residue (2-methylpropanoyl)transferase] S-(2-methylbutanoyl)dihydrolipoyllysine + CO2 (R04225, EC 1.2.4.4). Catalysed by 2-oxoisovalerate dehydrogenase E1 component subunit alpha: CP97_08185; 2-oxoisovalerate dehydrogenase E1 component subunit beta: CP97_08190.
- (S)-2-Methylbutanoyl-CoA <=> [Dihydrolipoyllysine-residue (2-methylpropanoyl)transferase] S-(2-methylbutanoyl)dihydrolipoyllysine. (S)-2-Methylbutanoyl-CoA + Enzyme N6-(dihydrolipoyl)lysine <=> CoA + [Dihydrolipoyllysine-residue (2-methylpropanoyl)transferase] S-(2-methylbutanoyl)dihydrolipoyllysine (R03174, EC 2.3.1.168). Catalysed by 2-oxoisovalerate dehydrogenase E2 component (dihydrolipoyl transacylase): CP97_08195.
- D-Fructose 1-phosphate <=> Glycerone phosphate. D-Fructose 1-phosphate <=> Glycerone phosphate + D-Glyceraldehyde (R02568, EC 4.1.2.13). Catalysed by fructose-bisphosphate aldolase, class I: CP97_05755, CP97_08255.
- D-Mannose <=> D-Mannose 6-phosphate. Protein N(pi)-phospho-L-histidine + D-Mannose <=> Protein histidine + D-Mannose 6-phosphate (R02630, EC 2.7.1.191). Catalysed by mannose PTS system EIIA component: CP97_11120.
- beta-D-Glucose <=> beta-D-Glucose 6-phosphate. ATP + beta-D-Glucose <=> ADP + beta-D-Glucose 6-phosphate (R01600, EC 2.7.1.2). Catalysed by glucokinase: CP97_04945.
- CTP <=> CMP. CTP + H2O <=> CMP + Diphosphate (R00515, EC 3.6.1.9, 3.6.1.-). Catalysed by nucleoside triphosphate diphosphatase: CP97_10135; nucleoside triphosphate pyrophosphatase: CP97_02105, CP97_11310.
- CMP <=> Cytidine. CMP + H2O <=> Cytidine + Orthophosphate (R00511, EC 3.1.3.5). Catalysed by 5'-nucleotidase: CP97_06220; 5'/3'-nucleotidase: CP97_05005.
- Cytidine <=> Uridine. Cytidine + H2O <=> Uridine + Ammonia (R01878, EC 3.5.4.5). Catalysed by cytidine deaminase: CP97_06245.
- CDP <=> CMP. ATP + CMP <=> ADP + CDP (R00512, EC 2.7.4.25). Catalysed by CMP/dCMP kinase: CP97_07785.
- dCTP <=> dUTP. dCTP + H2O <=> dUTP + Ammonia (R02325, EC 3.5.4.13). Catalysed by dCTP deaminase: CP97_03485.
- dUDP <=> dUMP. ATP + dUMP <=> ADP + dUDP (R02098, EC 2.7.4.9). Catalysed by dTMP kinase: CP97_10110.
- L-Serine <=> 5,10-Methylenetetrahydromethanopterin. L-Serine + 5,6,7,8-Tetrahydromethanopterin <=> 5,10-Methylenetetrahydromethanopterin + Glycine + H2O (R09099, EC 2.1.2.1). Catalysed by glycine hydroxymethyltransferase: CP97_10430.
- N-Acetyl-D-glucosamine <=> N-Acetyl-alpha-D-glucosamine 1-phosphate. N-Acetyl-D-glucosamine + ATP <=> N-Acetyl-alpha-D-glucosamine 1-phosphate + ADP (R08968, EC 2.7.1.162, 2.7.1.-). Catalysed by N-acetylmuramate 1-kinase: CP97_09145.
- Chitobiose <=> N-Acetyl-D-glucosamine. Chitobiose + H2O <=> 2 N-Acetyl-D-glucosamine (R00022, EC 3.2.1.52). Catalysed by beta-N-acetylhexosaminidase: CP97_12305.
- Uroporphyrinogen I <=> Coproporphyrinogen I. Uroporphyrinogen I <=> Coproporphyrinogen I + 4 CO2 (R04972, EC 4.1.1.37). Catalysed by uroporphyrinogen decarboxylase: CP97_02115.
- Heme <=> Heme O. Heme + H2O + trans,trans-Farnesyl diphosphate <=> Heme O + Diphosphate (R07411, EC 2.5.1.141). Catalysed by heme o synthase: CP97_06585.
- Heme O <=> Heme A. Heme O + H2O + 2 Acceptor <=> Heme A + 2 Reduced acceptor (R07412, EC 1.17.99.9). Catalysed by heme a synthase: CP97_01970.
- L-Proline <=> Hydroxyproline. L-Proline + 2-Oxoglutarate + Oxygen <=> Hydroxyproline + Succinate + CO2 (R01252, EC 1.14.11.2). Catalysed by prolyl 4-hydroxylase: CP97_08680, CP97_10700.
- Hydroxyproline <=> L-1-Pyrroline-3-hydroxy-5-carboxylate. Hydroxyproline + NAD+ <=> L-1-Pyrroline-3-hydroxy-5-carboxylate + NADH + H+ (R03291, EC 1.5.1.2). Catalysed by pyrroline-5-carboxylate reductase: CP97_12055.
- Hydroxyproline <=> L-1-Pyrroline-3-hydroxy-5-carboxylate. Hydroxyproline + NADP+ <=> L-1-Pyrroline-3-hydroxy-5-carboxylate + NADPH + H+ (R03293, EC 1.5.1.2). Catalysed by pyrroline-5-carboxylate reductase: CP97_12055.
- alpha-D-Ribose 1-phosphate <=> D-Ribose 5-phosphate (R01057, EC 5.4.2.2). Catalysed by phosphoglucomutase: CP97_05740.
- UMP <=> UTP. UTP + H2O <=> UMP + Diphosphate (R00662, EC 3.6.1.9, 3.6.1.-). Catalysed by nucleoside triphosphate diphosphatase: CP97_10135; nucleoside triphosphate pyrophosphatase: CP97_02105, CP97_11310.
- UMP <=> Uridine. UMP + H2O <=> Uridine + Orthophosphate (R00963, EC 3.1.3.5). Catalysed by 5'-nucleotidase: CP97_06220; 5'/3'-nucleotidase: CP97_05005.
- Thiamin diphosphate <=> Thiamin triphosphate. Thiamin diphosphate + ADP <=> Thiamin triphosphate + AMP (R11319, EC 2.7.4.3). Catalysed by adenylate kinase: CP97_07220.
- Inositol 1-phosphate <=> myo-Inositol. Inositol 1-phosphate + H2O <=> myo-Inositol + Orthophosphate (R01185, EC 3.1.3.25). Catalysed by myo-inositol-1(or 4)-monophosphatase: CP97_02460, CP97_08290.
- 4-Hydroxybenzaldehyde <=> 4-Cresol. 4-Cresol + 4 Oxidized azurin + H2O <=> 4-Hydroxybenzaldehyde + 4 Reduced azurin + 4 H+ (R02675, EC 1.17.9.1). Catalysed by 4-cresol dehydrogenase (hydroxylating) flavoprotein subunit: CP97_14095, CP97_14115.
- 2-Polyprenyl-6-methoxyphenol <=> 2-Polyprenyl-6-methoxy-1,4-benzoquinone. 2-Polyprenyl-6-methoxyphenol + Oxygen <=> 2-Polyprenyl-6-methoxy-1,4-benzoquinone + H2O (R08773, EC 1.14.13.-). Catalysed by 2-octaprenyl-6-methoxyphenol hydroxylase: CP97_06405.
- 2-Polyprenyl-6-methoxy-1,4-benzoquinone <=> 2-Polyprenyl-3-methyl-6-methoxy-1,4-benzoquinone. 2-Polyprenyl-6-methoxy-1,4-benzoquinone + S-Adenosyl-L-methionine <=> 2-Polyprenyl-3-methyl-6-methoxy-1,4-benzoquinone + S-Adenosyl-L-homocysteine (R08774). Catalysed by demethylmenaquinone methyltransferase / 2-methoxy-6-polyprenyl-1,4-benzoquinol methylase: CP97_04160.
- 2-Polyprenyl-3-methyl-6-methoxy-1,4-benzoquinone <=> 2-Polyprenyl-3-methyl-5-hydroxy-6-methoxy-1,4-benzoquinone. 2-Polyprenyl-3-methyl-6-methoxy-1,4-benzoquinone + Reduced acceptor + Oxygen <=> 2-Polyprenyl-3-methyl-5-hydroxy-6-methoxy-1,4-benzoquinone + Acceptor + H2O (R08775, EC 1.14.13.-). Catalysed by 3-demethoxyubiquinol 3-hydroxylase: CP97_02345.
- Links Ubiquinol and Ubiquinone. 2 Ubiquinol + Oxygen + 4 H+ <=> 2 Ubiquinone + 2 H2O + 4 H+ (R11325, EC 7.1.1.7). Catalysed by cytochrome bd ubiquinol oxidase subunit I: CP97_13895; cytochrome bd ubiquinol oxidase subunit II: CP97_13900.
- meso-2,6-Diaminoheptanedioate <=> UDP-N-acetylmuramoyl-L-alanyl-gamma-D-glutamyl-meso-2,6-diaminopimelate. ATP + UDP-N-acetylmuramoyl-L-alanyl-D-glutamate + meso-2,6-Diaminoheptanedioate <=> ADP + Orthophosphate + UDP-N-acetylmuramoyl-L-alanyl-gamma-D-glutamyl-meso-2,6-diaminopimelate (R02788, EC 6.3.2.13). Catalysed by UDP-N-acetylmuramoyl-L-alanyl-D-glutamate--2,6-diaminopimelate ligase: CP97_12125.
- UDP-N-acetylmuramoyl-L-alanyl-gamma-D-glutamyl-meso-2,6-diaminopimelate <=> UDP-N-acetylmuramoyl-L-alanyl-D-glutamyl-6-carboxy-L-lysyl-D-alanyl-D-alanine. ATP + UDP-N-acetylmuramoyl-L-alanyl-gamma-D-glutamyl-meso-2,6-diaminopimelate + D-Alanyl-D-alanine <=> ADP + Orthophosphate + UDP-N-acetylmuramoyl-L-alanyl-D-glutamyl-6-carboxy-L-lysyl-D-alanyl-D-alanine (R04617, EC 6.3.2.10). Catalysed by UDP-N-acetylmuramoyl-tripeptide--D-alanyl-D-alanine ligase: CP97_12120.
- UDP-N-acetylmuramoyl-L-alanyl-D-glutamyl-6-carboxy-L-lysyl-D-alanyl-D-alanine <=> Undecaprenyl-diphospho-N-acetylmuramoyl-L-alanyl-D-glutamyl-meso-2,6-diaminopimeloyl-D-alanyl-D-alanine. UDP-N-acetylmuramoyl-L-alanyl-D-glutamyl-6-carboxy-L-lysyl-D-alanyl-D-alanine + di-trans,poly-cis-Undecaprenyl phosphate <=> UMP + Undecaprenyl-diphospho-N-acetylmuramoyl-L-alanyl-D-glutamyl-meso-2,6-diaminopimeloyl-D-alanyl-D-alanine (R05630, EC 2.7.8.13). Catalysed by phospho-N-acetylmuramoyl-pentapeptide-transferase: CP97_12115.
- Undecaprenyl-diphospho-N-acetylmuramoyl-L-alanyl-D-glutamyl-meso-2,6-diaminopimeloyl-D-alanyl-D-alanine <=> Undecaprenyl-diphospho-N-acetylmuramoyl-(N-acetylglucosamine)-L-alanyl-D-glutamyl-meso-2,6-diaminopimeloyl-D-alanyl-D-alanine. Undecaprenyl-diphospho-N-acetylmuramoyl-L-alanyl-D-glutamyl-meso-2,6-diaminopimeloyl-D-alanyl-D-alanine + UDP-N-acetyl-alpha-D-glucosamine <=> Undecaprenyl-diphospho-N-acetylmuramoyl-(N-acetylglucosamine)-L-alanyl-D-glutamyl-meso-2,6-diaminopimeloyl-D-alanyl-D-alanine + UDP (R05032, EC 2.4.1.227). Catalysed by UDP-N-acetylglucosamine--N-acetylmuramyl-(pentapeptide) pyrophosphoryl-undecaprenol N-acetylglucosamine transferase: CP97_12100.
- UDP-glucose <=> D-Glucose 1-phosphate. UDP-glucose + H2O <=> UMP + D-Glucose 1-phosphate (R00287, EC 3.6.1.9). Catalysed by nucleoside triphosphate diphosphatase: CP97_10135.
- alpha,alpha-Trehalose <=> D-Glucose. alpha,alpha-Trehalose + Orthophosphate <=> D-Glucose + beta-D-Glucose 1-phosphate (R02727, EC 2.4.1.64). Catalysed by alpha,alpha-trehalose phosphorylase: CP97_05495.
- UDP-glucose <=> alpha,alpha'-Trehalose 6-phosphate. UDP-glucose + alpha-D-Glucose 6-phosphate <=> UDP + alpha,alpha'-Trehalose 6-phosphate (R02737, EC 2.4.1.15). Catalysed by trehalose 6-phosphate synthase: CP97_08900.
- alpha,alpha'-Trehalose 6-phosphate <=> alpha,alpha-Trehalose. alpha,alpha'-Trehalose 6-phosphate + H2O <=> alpha,alpha-Trehalose + Orthophosphate (R02778, EC 3.1.3.12). Catalysed by trehalose 6-phosphate phosphatase: CP97_08890.
- O-Succinyl-L-homoserine <=> L-Homocysteine. O-Succinyl-L-homoserine + Hydrogen sulfide <=> L-Homocysteine + Succinate (R01288, EC 2.5.1.-). Catalysed by O-succinylhomoserine sulfhydrylase: CP97_07015.
- Toluate <=> cis-1,2-Dihydroxy-4-methylcyclohexa-3,5-diene-1-carboxylate. Toluate + Oxygen + NADPH + H+ <=> cis-1,2-Dihydroxy-4-methylcyclohexa-3,5-diene-1-carboxylate + NADP+ (R05291, EC 1.14.12.-). Catalysed by benzoate/toluate 1,2-dioxygenase subunit alpha: CP97_14170.
- cis-1,2-Dihydroxy-4-methylcyclohexa-3,5-diene-1-carboxylate <=> 4-Methylcatechol. cis-1,2-Dihydroxy-4-methylcyclohexa-3,5-diene-1-carboxylate + NADP+ <=> 4-Methylcatechol + CO2 + NADPH + H+ (R05293, EC 1.3.1.67). Catalysed by dihydroxycyclohexadiene carboxylate dehydrogenase: CP97_14260.
- L-Formylkynurenine <=> Formylanthranilate. L-Formylkynurenine + H2O <=> Formylanthranilate + L-Alanine (R03936, EC 3.7.1.3). Catalysed by kynureninase: CP97_03010.
- Anthranilate <=> L-Kynurenine. L-Kynurenine + H2O <=> Anthranilate + L-Alanine (R00987, EC 3.7.1.3). Catalysed by kynureninase: CP97_03010.
- 3-Hydroxyanthranilate <=> Cinnavalininate. 2 3-Hydroxyanthranilate + 4 Oxygen <=> Cinnavalininate + 2 Superoxide + 2 Hydrogen peroxide + 2 H+ (R02670, EC 1.11.1.21, 1.11.1.6). Catalysed by catalase: CP97_13090; catalase-peroxidase: CP97_04230.
- Nicotinate D-ribonucleotide <=> Deamino-NAD+. Deamino-NAD+ + H2O <=> AMP + Nicotinate D-ribonucleotide (R03004, EC 3.6.1.22, 3.6.1.9). Catalysed by NAD+ diphosphatase: CP97_06800; nucleoside triphosphate diphosphatase: CP97_10135.
- Nicotinate D-ribonucleotide <=> Nicotinate D-ribonucleoside. Nicotinate D-ribonucleotide + H2O <=> Nicotinate D-ribonucleoside + Orthophosphate (R03346, EC 3.1.3.5). Catalysed by 5'-nucleotidase: CP97_06220; 5'/3'-nucleotidase: CP97_05005.
- NAD+ <=> NADP+. ATP + NAD+ <=> ADP + NADP+ (R00104, EC 2.7.1.23). Catalysed by NAD+ kinase: CP97_09200.
- NAD+ <=> Nicotinamide. NAD+ + Histone N6-acetyl-L-lysine + H2O <=> Nicotinamide + Histone-L-lysine + O-Acetyl-ADP-ribose + H+ (R10633, EC 2.3.1.286). Catalysed by NAD-dependent protein deacetylase/lipoamidase: CP97_04130.
- NAD+ <=> Nicotinamide. NAD+ + Protein N6-acetyl-L-lysine + H2O <=> Nicotinamide + Protein lysine + O-Acetyl-ADP-ribose + H+ (R10634, EC 2.3.1.286). Catalysed by NAD-dependent protein deacetylase/lipoamidase: CP97_04130.
- NAD+ <=> NADP+. NADPH + NAD+ + H+ <=> NADP+ + NADH + H+ (R13176, EC 7.1.1.1). Catalysed by proton-translocating NAD(P)+ transhydrogenase subunit alpha: CP97_10970, CP97_10975; proton-translocating NAD(P)+ transhydrogenase subunit beta: CP97_10965.
- dGDP <=> dGTP. dGTP + Pyruvate <=> dGDP + Phosphoenolpyruvate (R01858, EC 2.7.1.40). Catalysed by pyruvate kinase: CP97_00850.
- dGDP <=> dGMP. ATP + dGMP <=> ADP + dGDP (R02090, EC 2.7.4.8). Catalysed by guanylate kinase: CP97_12870.
- dCDP <=> dCMP. ATP + dCMP <=> ADP + dCDP (R01665, EC 2.7.4.25). Catalysed by CMP/dCMP kinase: CP97_07785.
- 4-Methyl-2-oxopentanoate <=> L-Leucine. L-Leucine + H2O + NAD+ <=> 4-Methyl-2-oxopentanoate + Ammonia + NADH + H+ (R01088, EC 1.4.1.9). Catalysed by leucine dehydrogenase: CP97_08690.
- Links Enzyme N6-(lipoyl)lysine + 4-Methyl-2-oxopentanoate and [Dihydrolipoyllysine-residue (2-methylpropanoyl)transferase] S-(3-methylbutanoyl)dihydrolipoyllysine. 4-Methyl-2-oxopentanoate + Enzyme N6-(lipoyl)lysine <=> [Dihydrolipoyllysine-residue (2-methylpropanoyl)transferase] S-(3-methylbutanoyl)dihydrolipoyllysine + CO2 (R01702, EC 1.2.4.4). Catalysed by 2-oxoisovalerate dehydrogenase E1 component subunit alpha: CP97_08185; 2-oxoisovalerate dehydrogenase E1 component subunit beta: CP97_08190.
- (Alginate)n <=> Oligouronide with 4-deoxy-alpha-L-erythro-hex-4-enopyranuronosyl group (R03706, EC 4.2.2.3). Catalysed by poly(beta-D-mannuronate) lyase: CP97_03815.
- L-Alanine <=> Pyruvate. L-Alanine + NAD+ + H2O <=> Pyruvate + Ammonia + NADH + H+ (R00396, EC 1.4.1.1). Catalysed by alanine dehydrogenase: CP97_01115.
- L-Alanine <=> D-Alanine (R00401, EC 5.1.1.1). Catalysed by alanine racemase: CP97_10030.
- (1R,6S)-1,6-Dihydroxycyclohexa-2,4-diene-1-carboxylate <=> Benzoate. Benzoate + NADPH + H+ + Oxygen <=> (1R,6S)-1,6-Dihydroxycyclohexa-2,4-diene-1-carboxylate + NADP+ (R05622, EC 1.14.12.10). Catalysed by benzoate/toluate 1,2-dioxygenase subunit alpha: CP97_14170.
- 2,3-Dihydroxytoluene <=> 2-Hydroxy-6-keto-2,4-heptadienoate. 2,3-Dihydroxytoluene + Oxygen <=> 2-Hydroxy-6-keto-2,4-heptadienoate (R04089, EC 1.13.11.2). Catalysed by catechol 2,3-dioxygenase: CP97_14205.
- Formate <=> CO2. Formate + NAD+ <=> H+ + CO2 + NADH (R00519, EC 1.17.1.9). Catalysed by formate dehydrogenase major subunit: CP97_05985; formate dehydrogenase iron-sulfur subunit: CP97_05975; formate dehydrogenase subunit gamma: CP97_05970.
- Indole <=> L-Tryptophan. L-Serine + Indole <=> L-Tryptophan + H2O (R00674, EC 4.2.1.20). Catalysed by tryptophan synthase alpha chain: CP97_07695; tryptophan synthase beta chain: CP97_07700.
- Pyridoxal phosphate <=> Pyridoxamine phosphate. Pyridoxamine phosphate + H2O + Oxygen <=> Pyridoxal phosphate + Ammonia + Hydrogen peroxide (R00277, EC 1.4.3.5). Catalysed by pyridoxamine 5'-phosphate oxidase: CP97_02370.
- D-Glucono-1,5-lactone <=> D-Glucose. D-Glucose + Ubiquinone <=> D-Glucono-1,5-lactone + Ubiquinol (R06620, EC 1.1.5.2). Catalysed by quinoprotein glucose dehydrogenase: CP97_15019.
- O-Phospho-L-serine <=> L-Cysteine. O-Phospho-L-serine + Hydrogen sulfide <=> L-Cysteine + Orthophosphate (R07274, EC 2.5.1.47). Catalysed by cysteine synthase: CP97_09865, CP97_12160.
- Thymine <=> Thymidine. Thymidine + Orthophosphate <=> Thymine + 2-Deoxy-D-ribose 1-phosphate (R01570, EC 2.4.2.4). Catalysed by thymidine phosphorylase: CP97_05620.
- Thymidine <=> dTMP. ATP + Thymidine <=> ADP + dTMP (R01567, EC 2.7.1.21). Catalysed by thymidine kinase: CP97_11680.
- dTTP <=> dTMP. dTTP + H2O <=> dTMP + Diphosphate (R11323, EC 3.6.1.9, 3.6.1.-). Catalysed by nucleoside triphosphate diphosphatase: CP97_10135; nucleoside triphosphate pyrophosphatase: CP97_02105, CP97_11310.
- Thymidine <=> dTMP. dTMP + H2O <=> Thymidine + Orthophosphate (R01569, EC 3.1.3.5). Catalysed by 5'-nucleotidase: CP97_06220; 5'/3'-nucleotidase: CP97_05005.
- 7,8-Diaminononanoate <=> 8-Amino-7-(carboxyamino)nonanoate. 7,8-Diaminononanoate + CO2 <=> 8-Amino-7-(carboxyamino)nonanoate (R12933, EC 6.3.3.3). Catalysed by dethiobiotin synthetase: CP97_06285.
- 3-Hydroxypimeloyl-CoA <=> 3-Oxopimeloyl-CoA. 3-Hydroxypimeloyl-CoA + NAD+ <=> 3-Oxopimeloyl-CoA + NADH + H+ (R05305, EC 1.1.1.35). Catalysed by 3-hydroxyacyl-CoA dehydrogenase: CP97_07605.
- 3-Oxopimeloyl-CoA <=> Glutaryl-CoA. 3-Oxopimeloyl-CoA + CoA <=> Glutaryl-CoA + Acetyl-CoA (R05586, EC 2.3.1.16). Catalysed by acetyl-CoA acyltransferase: CP97_07610.
- Biotin <=> Biotinyl-5'-AMP. ATP + Biotin <=> Diphosphate + Biotinyl-5'-AMP (R01074, EC 6.3.4.15). Catalysed by BirA family transcriptional regulator, biotin operon repressor / biotin---[acetyl-CoA-carboxylase] ligase: CP97_09560.
- Biotinyl-5'-AMP <=> Holo-[carboxylase]. Biotinyl-5'-AMP + Apo-[carboxylase] <=> AMP + Holo-[carboxylase] (R05145, EC 6.3.4.15). Catalysed by BirA family transcriptional regulator, biotin operon repressor / biotin---[acetyl-CoA-carboxylase] ligase: CP97_09560.
- HCO3- <=> CO2. HCO3- + H+ <=> CO2 + H2O (R10092, EC 4.2.1.1). Catalysed by carbonic anhydrase: CP97_10205.
- Tetrahydrobiopterin <=> 4a-Hydroxytetrahydrobiopterin. L-Phenylalanine + Tetrahydrobiopterin + Oxygen <=> L-Tyrosine + 4a-Hydroxytetrahydrobiopterin (R07211, EC 1.14.16.1). Catalysed by phenylalanine-4-hydroxylase: CP97_01225.
- 4a-Hydroxytetrahydrobiopterin <=> Dihydrobiopterin. 4a-Hydroxytetrahydrobiopterin <=> Dihydrobiopterin + H2O (R04734, EC 4.2.1.96). Catalysed by 4a-hydroxytetrahydrobiopterin dehydratase: CP97_12180.
- Tetrahydrobiopterin <=> 7,8-Dihydrobiopterin. Tetrahydrobiopterin + NADP+ <=> 7,8-Dihydrobiopterin + NADPH + H+ (R11765, EC 1.5.1.3). Catalysed by dihydrofolate reductase: CP97_02500.
- L-2,4-Diaminobutanoate <=> 1,3-Diaminopropane. L-2,4-Diaminobutanoate <=> 1,3-Diaminopropane + CO2 (R07650, EC 4.1.1.86). Catalysed by L-2,4-diaminobutyrate decarboxylase: CP97_03540.
- Reduced FMN <=> Prenylated FMNH2. Dimethylallyl phosphate + Reduced FMN <=> Prenylated FMNH2 + Orthophosphate (R11225, EC 2.5.1.129). Catalysed by flavin prenyltransferase: CP97_14125.
- 2-Hydroxyhepta-2,4-dienedioate <=> 2,4-Dihydroxyhept-2-enedioate. 2-Hydroxyhepta-2,4-dienedioate + H2O <=> 2,4-Dihydroxyhept-2-enedioate (R06897, EC 4.2.1.-). Catalysed by 2-oxo-hept-3-ene-1,7-dioate hydratase: CP97_14070.
- 2-Oxohept-3-enedioate <=> 2,4-Dihydroxyhept-2-enedioate. 2-Oxohept-3-enedioate + H2O <=> 2,4-Dihydroxyhept-2-enedioate (R04132, EC 4.2.1.-). Catalysed by 2-oxo-hept-3-ene-1,7-dioate hydratase: CP97_14070.
- S-(Hydroxymethyl)glutathione <=> S-Formylglutathione. S-(Hydroxymethyl)glutathione + NAD+ <=> S-Formylglutathione + NADH + H+ (R06983, EC 1.1.1.284). Catalysed by S-(hydroxymethyl)glutathione dehydrogenase / alcohol dehydrogenase: CP97_03610.
- S-Formylglutathione <=> Formate. S-Formylglutathione + H2O <=> Formate + Glutathione (R00527, EC 3.1.2.12). Catalysed by S-formylglutathione hydrolase: CP97_03605.
- Molybdoenzyme molybdenum cofactor <=> Guanylyl molybdenum cofactor. Molybdoenzyme molybdenum cofactor + GTP <=> Guanylyl molybdenum cofactor + Diphosphate (R11581, EC 2.7.7.77). Catalysed by molybdenum cofactor guanylyltransferase: CP97_05980.
